# Homologous recombination - Alicyclobacillus acidocaldarius subsp. acidocaldarius Tc-4-1
KEGG pathway aad03440
Organism: Alicyclobacillus acidocaldarius subsp. acidocaldarius Tc-4-1 (Prokaryotes > Bacteria > Bacilli > Alicyclobacillus)
Projected from a reference pathway through KEGG orthologs, so not all of it need apply to this organism.
Class: Genetic Information Processing > Replication and repair

Homologous recombination (HR) is essential for the accurate repair of DNA double-strand breaks (DSBs), potentially lethal lesions. HR takes place in the late S-G2 phase of the cell cycle and involves the generation of a single-stranded region of DNA, followed by strand invasion, formation of a Holliday junction, DNA synthesis using the intact strand as a template, branch migration and resolution. It is investigated that RecA/Rad51 family proteins play a central role. The breast cancer susceptibility protein Brca2 and the RecQ helicase BLM (Bloom syndrome mutated) are tumor suppressors that maintain genome integrity, at least in part, through HR.

## Genes
  recJ (TC41_2217): single-stranded-DNA-specific exonuclease RecJ [K07462; EC 3.1.-.-]
  ssb (TC41_3290): single-strand binding protein [K03111]
  recF (TC41_0005): DNA replication and repair protein RecF [K03629]
  recO (TC41_2091): DNA repair protein RecO [K03584]
  recR (TC41_0131): recombination protein RecR [K06187]
  recA (TC41_1413): recA protein [K03553]
  polA (TC41_2629): DNA polymerase I [K02335; EC 2.7.7.7]
  ruvA (TC41_2233): Holliday junction DNA helicase RuvA [K03550]
  ruvB (TC41_2232): Holliday junction DNA helicase RuvB [K03551; EC 5.6.2.4]
  ruvC (TC41_2234): crossover junction endodeoxyribonuclease RuvC [K01159; EC 3.1.21.10]
  recG (TC41_1258): ATP-dependent DNA helicase RecG [K03655; EC 5.6.2.4]
  dnaE (TC41_2640): DNA polymerase III, alpha subunit [K02337; EC 2.7.7.7]
  polC (TC41_1366): DNA polymerase III, alpha subunit [K03763; EC 2.7.7.7]
  dnaN (TC41_0003): DNA polymerase III, beta subunit [K02338; EC 2.7.7.7]
  dnaN (TC41_1866): DNA polymerase III, beta subunit [K02338; EC 2.7.7.7]
  TC41_2490: DNA polymerase III, beta subunit [K02338; EC 2.7.7.7]
  dnaX (TC41_0129): DNA polymerase III, subunits gamma and tau [K02343; EC 2.7.7.7]
  holA (TC41_2122): DNA polymerase III, delta subunit [K02340; EC 2.7.7.7]
  holB (TC41_0162): DNA polymerase III gamma/tau subunits-like protein [K02341; EC 2.7.7.7]
  TC41_2757: Exonuclease RNase T and DNA polymerase III [K02342; EC 2.7.7.7]
  priA (TC41_1247): primosomal protein N' [K04066; EC 5.6.2.4]
